Exchange/demand reaction in Salmonella enterica subsp enterica serovar Enteritidis str 622731 39
Subsystem of AGORA2 Salmonella enterica subsp enterica serovar Enteritidis str 622731 39, a genome-scale metabolic model of Salmonella enterica subsp enterica serovar Enteritidis str 622731 39, version 2.01. It holds 206 reactions and 102 genes.

1. Demand for ATP, Cytosolic
   ATP + H2O => ADP + H+ + phosphate  (cytosol)

2. DNA replication
   => DNA replication  (cytosol)
   Genes: SEEE3139_RS45575 and unknown gene and SEEE3139_RS30830 and SEEE3139_RS29025 and SEEE3139_RS33605 and unknown gene and SEEE3139_RS38450 and SEEE3139_RS24620 and SEEE3139_RS41280 and unknown gene and SEEE3139_RS45715 and SEEE3139_RS24615 and unknown gene and SEEE3139_RS30065 and SEEE3139_RS40485 and unknown genes and SEEE3139_RS25940 and unknown gene and SEEE3139_RS45540 and SEEE3139_RS24605 and SEEE3139_RS36205 and SEEE3139_RS29820

3. Protein biosynthesis
   => Protein biosynthesis  (cytosol)
   Genes: SEEE3139_RS32920 and SEEE3139_RS26160 and SEEE3139_RS39125 and SEEE3139_RS25865 and SEEE3139_RS34010 and SEEE3139_RS42550 and SEEE3139_RS26175 and unknown gene and SEEE3139_RS26105 and SEEE3139_RS26185 and SEEE3139_RS45710 and SEEE3139_RS43585 and SEEE3139_RS46050 and SEEE3139_RS35145 and SEEE3139_RS27490 and SEEE3139_RS26240 and SEEE3139_RS26190 and SEEE3139_RS26165 and SEEE3139_RS37620 and SEEE3139_RS30570 and SEEE3139_RS26200 and SEEE3139_RS42555 and SEEE3139_RS40070 and SEEE3139_RS46360 and SEEE3139_RS41925 and SEEE3139_RS34185 and SEEE3139_RS25965 and SEEE3139_RS26120 and SEEE3139_RS35185 and SEEE3139_RS26180 and SEEE3139_RS32915 and SEEE3139_RS26145 and (SEEE3139_RS26130 or SEEE3139_RS30900) and (SEEE3139_RS27550 or SEEE3139_RS26360) and SEEE3139_RS26155 and SEEE3139_RS40065 and SEEE3139_RS26115 and SEEE3139_RS27015 and SEEE3139_RS26235 and SEEE3139_RS26215 and SEEE3139_RS33655 and SEEE3139_RS32905 and unknown gene and SEEE3139_RS26205 and SEEE3139_RS32910 and SEEE3139_RS28420 and SEEE3139_RS30055 and SEEE3139_RS26220 and SEEE3139_RS24315 and SEEE3139_RS26230 and SEEE3139_RS46160 and SEEE3139_RS44865 and unknown gene and SEEE3139_RS28425 and SEEE3139_RS29090 and SEEE3139_RS43795 and SEEE3139_RS32925 and SEEE3139_RS0123060 and SEEE3139_RS27030 and SEEE3139_RS26140 and SEEE3139_RS24320 and SEEE3139_RS43600 and SEEE3139_RS26225 and SEEE3139_RS24310 and SEEE3139_RS46155 and SEEE3139_RS26070 and SEEE3139_RS26150 and SEEE3139_RS41940 and unknown gene and (SEEE3139_RS30905 or SEEE3139_RS0123910) and SEEE3139_RS26195 and SEEE3139_RS26210 and SEEE3139_RS26125 and SEEE3139_RS42245 and SEEE3139_RS41935 and SEEE3139_RS26170 and SEEE3139_RS46365

4. RNA transcription
   => RNA transcription  (cytosol)
   Genes: SEEE3139_RS45720 and unknown genes and SEEE3139_RS26110 and SEEE3139_RS29295 and SEEE3139_RS24625 and SEEE3139_RS24325 and SEEE3139_RS43595 and SEEE3139_RS24330 and SEEE3139_RS45685 and SEEE3139_RS46070 and unknown gene and SEEE3139_RS27205

Boundary reactions, cytosol, leaves the system: 4-Hydroxy-benzyl alcohol; 5-deoxyribose; 5-Methylthio-D-ribose; S-Adenosyl-4-methylthio-2-oxobutanoate; Hydroquinone; Sodium; Biotin; 5-Deoxyadenosine; [ThiS protein].

Boundary reactions, cytosol, both ways: 4,5-dihydroxy-2,3-pentanedione; Produced biomass; 5,6-Dimethylbenzimidazole; Sulfur; Thiocarboxy-[ThiS protein].

Boundary reactions, extracellular space, both ways: (S)-propane-1,2-diol; 1,5-Diaminopentane; 2-Dehydro-3-deoxy-D-gluconate; 2-Demethylmenaquinone 8; (3,4-dihydroxyphenyl)acetate; L-dopa; 3-Hydroxyphenylacetate; 4-Aminobutanoate; 5-Aminosalicylic Acid (Mesalamine); 5-Fluorouracil; 7-Aminoclonazepam; Acetate; N-Acetyl-5-Aminosalicylic Acid; Acetaldehyde; N-acetyl-D-glucosamine; N-Acetylisoniazid; N-acetylneuraminate; Adenine; Adenosylcobalamin; 2-Oxoglutarate; D-alanine; L-alanine; L-alanyl-L-aspartate; L-alanyl-L-glutamine; L-alanyl-L-glutamate; L-alanylglycine; L-alanyl-L-histidine; L-alanyl-L-leucine; L-alanyl-L-threonine; Allantoin; 7-Amino Nitrozepam; L-arabinose; Arbutin; L-arginine; L-aspartate; (R)-3-hydroxybutyrate; benzoate; Benzamide; calcium(2+); Cob(I)alamin; Cob(II)alamin; Cadmium; L-cysteinylglycine; Chloramphenicol; Citrate; Chloride; Carbon dioxide; Co2+; L-Carnitine; cytosine; crotonobetaine; Cu2+; L-cysteine; Clonazepam; Gemcitabine; 2,2-Difluorodeoxyuridine; Dimethyl sulfide; Dimethyl sulfoxide; Dopamine; 2-deoxy-D-ribose; Ethanolamine; Ethanol; 5-Fluorocytosine; Fe2+; Fe3+; Ferrichrome; Formate; D-Fructose; L-Fucose 1-phosphate; L-fucose; Fumarate; D-Glucose 6-phosphate; D-Galactose; D-Galactarate; D-Galactonate; galactitol; D-Galacturonate; D-Glucosamine; gamma-butyrobetaine; glycolaldehyde; D-glucose; D-gluconate; D-glucarate(2-); D-glucuronate; L-glutamine; L-glutamate; Glycine; Glycyl-L-asparagine; Glycyl-L-aspartate; glycine betaine; Glycerol; Glycerol 3-phosphate; Gly-Cys; Glycyl-L-glutamine; Glycyl-L-glutamate; Glycylleucine; Glycyl-L-methionine; Glycylphenylalanine; Glycylproline; Glycyl-L-tyrosine; proton; Water; Hydrogen sulfide; Hexadecanoate (n-C16:0); Hg2+; L-histidine; Hypoxanthine; L-Idonate; L-isoleucine; Isoniazid; potassium; D-lactate; L-lactate; L-leucine; L-lysine; L-malate; Maltose; Maltohexaose; maltotriose; D-Mannose; D-Mannose 6-phosphate; mannotriose (beta-1,4); Melibiose; methanol; D-Methionine; L-methionine; L-methionyl-L-alanine; L-methionine-R-sulfoxide; L-Methionine Sulfoxide; magnesium; Mn2+; D-Mannitol; Menaquinone 8; Sodium; Nitrosochloramphenicol; Ammonium; nickel; NMN; Nitrite; Nitrate; Nitrazepam, Benzalin, Neozepam; O2; Oxaloacetate; octadecanoate (n-C18:0); Ornithine; oxalate(2-); Lead; p-Cresol; L-phenylalanine; Protoheme.

Boundary reactions, extracellular space, both ways: hydrogenphosphate; Pimelate; (R)-Pantothenate; Propionate; Diphosphate; Phenylpropanoate; L-proline; Putrescine; Pyruvate; D-ribose; Riboflavin; L-Rhamnose; Salicin; D-glucitol; selenate; selenite; D-serine; L-serine; Siroheme; sulfate; Spermidine; Succinate; Sucrose; Thiamin; L-threonine; trimethylamine; Trimethylamine N-oxide; Trehalose; L-tryptophan; thiosulfate(2-); tetradecanoate (n-C14:0); L-tyrosine; uracil; L-valine; Xanthine; xanthosine; aldehydo-D-xylose; Zinc.

Genes: SEEE3139_RS45575, SEEE3139_RS30830, SEEE3139_RS29025, SEEE3139_RS33605, SEEE3139_RS38450, SEEE3139_RS24620, SEEE3139_RS41280, SEEE3139_RS45715, SEEE3139_RS24615, SEEE3139_RS30065, SEEE3139_RS40485, SEEE3139_RS25940, SEEE3139_RS45540, SEEE3139_RS24605, SEEE3139_RS36205, SEEE3139_RS29820, SEEE3139_RS32920, SEEE3139_RS26160, SEEE3139_RS39125, SEEE3139_RS25865, SEEE3139_RS34010, SEEE3139_RS42550, SEEE3139_RS26175, SEEE3139_RS26105, SEEE3139_RS26185, SEEE3139_RS45710, SEEE3139_RS43585, SEEE3139_RS46050, SEEE3139_RS35145, SEEE3139_RS27490, SEEE3139_RS26240, SEEE3139_RS26190, SEEE3139_RS26165, SEEE3139_RS37620, SEEE3139_RS30570, SEEE3139_RS26200, SEEE3139_RS42555, SEEE3139_RS40070, SEEE3139_RS46360, SEEE3139_RS41925, SEEE3139_RS34185, SEEE3139_RS25965, SEEE3139_RS26120, SEEE3139_RS35185, SEEE3139_RS26180, SEEE3139_RS32915, SEEE3139_RS26145, SEEE3139_RS26130, SEEE3139_RS30900, SEEE3139_RS27550, SEEE3139_RS26360, SEEE3139_RS26155, SEEE3139_RS40065, SEEE3139_RS26115, SEEE3139_RS27015, SEEE3139_RS26235, SEEE3139_RS26215, SEEE3139_RS33655, SEEE3139_RS32905, SEEE3139_RS26205, SEEE3139_RS32910, SEEE3139_RS28420, SEEE3139_RS30055, SEEE3139_RS26220, SEEE3139_RS24315, SEEE3139_RS26230, SEEE3139_RS46160, SEEE3139_RS44865, SEEE3139_RS28425, SEEE3139_RS29090, SEEE3139_RS43795, SEEE3139_RS32925, SEEE3139_RS0123060, SEEE3139_RS27030, SEEE3139_RS26140, SEEE3139_RS24320, SEEE3139_RS43600, SEEE3139_RS26225, SEEE3139_RS24310, SEEE3139_RS46155, SEEE3139_RS26070, SEEE3139_RS26150, SEEE3139_RS41940, SEEE3139_RS30905, SEEE3139_RS0123910, SEEE3139_RS26195, SEEE3139_RS26210, SEEE3139_RS26125, SEEE3139_RS42245, SEEE3139_RS41935, SEEE3139_RS26170, SEEE3139_RS46365, SEEE3139_RS45720, SEEE3139_RS26110, SEEE3139_RS29295, SEEE3139_RS24625, SEEE3139_RS24325, SEEE3139_RS43595, SEEE3139_RS24330, SEEE3139_RS45685, SEEE3139_RS46070, SEEE3139_RS27205